Secondary transporters in an organism or community that the file does not name
Subsystem of SRR9220470.asm1 (Gibbons-Lab/2021_microbiome_course_data), a genome-scale metabolic model of an organism or community that the file does not name. It holds 6 reactions and 3 genes.
The model file names no subsystems; reactions are grouped by the subsystem or pathway that their identifiers have in BiGG, VMH, KEGG or MetaCyc, so a group may be only a fragment of its pathway.

- Cellobiose [extracellular space] + H+ [extracellular space] -> Cellobiose [cytosol] + H+ [cytosol]. CELBt2, encoded by k141_11_8.
- 2-Dehydro-3-deoxy-D-gluconate [extracellular space] + H+ [extracellular space] -> 2-Dehydro-3-deoxy-D-gluconate [cytosol] + H+ [cytosol]. 2-dehydro-3-deoxy-D-gluconate transport via proton symport, reversible, no gene assigned. Rhea 29943, 29944; MetaNetX MNXR138207.
- Beta D-Galactose [extracellular space] + H+ [extracellular space] -> Beta D-Galactose [cytosol] + H+ [cytosol]. GALt2_3, encoded by k141_11_8.
- Alpha D-glucose [extracellular space] + H+ [extracellular space] -> Alpha D-glucose [cytosol] + H+ [cytosol]. GLCAt2, encoded by k141_11_8.
- H+ [extracellular space] + D-Sorbitol [extracellular space] -> H+ [cytosol] + D-Sorbitol [cytosol]. D sorbitol transport in via proton symport, encoded by k141_11_8 or k141_13_227. MetaNetX MNXR104291.
- Uracil [extracellular space] + Xanthine [extracellular space] -> Uracil [cytosol] + Xanthine [cytosol]. XANt3, encoded by k141_15_317.

Genes: k141_11_8, k141_13_227, k141_15_317